Path2Models BMID000000142011: Tropane, piperidine and pyridine alkaloid biosynthesis
Organism: Herbaspirillum seropedicae (strain SmR1)
5 reactions and 12 genes.
The model assigns no subsystems; reactions are grouped by the KEGG pathway of their KEGG reaction, so a group may be only a fragment of its pathway. Arrows are two-way because the pipeline did not curate directions.

reaction | equation | compartment | EC | gene rule | PMID
L-phenylalanine:pyruvate aminotransferase | pyruvate + L-phenylalanine ⇌ keto-phenylpyruvate + L-alanine zwitterion | intracellular | 2.6.1.58 | Hsero_3157 or Hsero_4067 or Hsero_4404 or Hsero_4701 | -
L-Phenylalanine:2-oxoglutarate aminotransferase | 2-oxoglutarate + L-phenylalanine ⇌ keto-phenylpyruvate + L-glutamate | intracellular | 2.6.1.1, 2.6.1.24, 2.6.1.42, 2.6.1.5, 2.6.1.57, 2.6.1.58, 2.6.1.60, 2.6.1.7, 2.6.1.9 | Hsero_3157 or Hsero_4404 or Hsero_4067 or Hsero_4701 or MetaCyc_GCTT_2093_MONOMER or MetaCyc_GCTT_3012_MONOMER or MetaCyc_GCTT_3583_MONOMER or MetaCyc_GCTT_3157_MONOMER or MetaCyc_GCTT_4404_MONOMER | -
L-Hyoscyamine,2-oxoglytarate:oxygen oxidoreductase ((6S)-hydroxylating) | CO(2) + (6S)-6-hydroxyhyoscyaminium + succinate(2-) ⇌ 2-oxoglutarate + dioxygen + atropinium | intracellular | 1.14.11.11 | MetaCyc_GCTT_3256_MONOMER | -
primary-amine oxidase | H(+) + NH4(+) + 1-methylpyrrolinium + hydrogen peroxide ⇌ H(+) + N-methylputrescinium(2+) + dioxygen | intracellular | 1.4.3.21, 1.4.3.6 | Hsero_3531 | -
primary-amine oxidase | H(+) + H2O + dioxygen + cadaverine ⇌ H(+) + NH4(+) + hydrogen peroxide + 5-aminopentanal | intracellular | 1.4.3.21 | Hsero_3531 or MetaCyc_GCTT_3531_MONOMER | -